1848903.5 (emmamglass/ProbioticsAndWomensHealth): Peptidoglycan biosynthesis
Organism: Capnocytophaga canis
6 reactions and 9 genes.
The model file names no subsystems; reactions are grouped by the subsystem or pathway that their identifiers have in BiGG, VMH, KEGG or MetaCyc, so a group may be only a fragment of its pathway.
Gene identifiers with a prefix, such as net:Neut_0907, appear to be sequence matches in KEGG and can belong to other species.

1. Udp-N-Acetylmuramoyl-L-Alanyl-D-Glutamyl-L-Lysine:Alanyl-D-Alanine Ligase (Adp-Forming) (rxn03140_c), EC 6.3.2.10
   UDP-N-acetylmuramoyl-L-alanyl-D-glutamyl-L-lysine + ATP + Ala-Ala ⇌ UDP-N-acetylmuramoyl-L-alanyl-D-glutamyl-L-lysyl-D-alanyl-D-alanine + ADP + Phosphate + H+  (cytosol)
   Genes: net:Neut_0907 or hmo:HM1_1592 or caph:CGC49_04285

2. Undecaprenyl-diphosphate phosphohydrolase (rxn03901_c), EC 3.6.1.27
   Bactoprenyl diphosphate + H2O → Undecaprenylphosphate + Phosphate + 2 H+  (cytosol)
   Genes: caph:CGC49_10945 or capq:CGC52_09395 or pswu:SY83_08460

3. Udpmurac(Oyl-L-Ala-D-Gamma-Glu-L-Lys-D-Ala-D-Ala):Undecaprenyl-Phosphate Phospho-N-Acetylmuramoyl-Pentapeptide-Transferase (rxn03903_c), EC 2.7.8.13
   UDPMurAc(oyl-L-Ala-D-gamma-Glu-L-Lys-D-Ala-D-Ala) + Undecaprenylphosphate ⇌ MurAc(oyl-L-Ala-D-gamma-Glu-L-Lys-D-Ala-D-Ala)-diphospho- undecaprenol + UMP  (cytosol)
   Genes: capq:CGC52_05900

4. Udp-N-Acetylmuramoyl-L-Alanyl-Gamma-D-Glutamyl-Meso-2,6-Diaminopimeloyl-D-Alanyl-D-Alanine:Undecaprenyl-Phosphate Phospho-N-Acetylmuramoyl-Pentapeptide-Transferase (rxn03904_c), EC 2.7.8.13
   Undecaprenylphosphate + UDP-N-acetylmuramoyl-L-alanyl-D-glutamyl-6-carboxy-L-lysyl-D-alanyl- D-alanine ⇌ Undecaprenyl-diphospho-N-acetylmuramoyl-L-alanyl-D-glutamyl-meso-2-6-diaminopimeloyl-D-alanyl-D-alanine + UMP  (cytosol)
   Genes: capq:CGC52_05900

5. Udp-N-Acetyl-D-Glucosamine:Undecaprenyl-Diphospho-N-Acetylmuramoyl-L-Alanyl-Gamma-D-Glutamyl-Meso-2,6-Diaminopimeloyl-D-Alanyl-D-Alanine 4-Beta-N-Acetylglucosaminlytransferase (rxn03408_c), EC 2.4.1.227
   Undecaprenyl-diphospho-N-acetylmuramoyl-L-alanyl-D-glutamyl-meso-2-6-diaminopimeloyl-D-alanyl-D-alanine + UDP-N-acetylglucosamine ⇌ Undecaprenyl-diphospho-N-acetylmuramoyl--N-acetylglucosamine-L-ala-D-glu-meso-2-6-diaminopimeloyl-D-ala-D-ala + UDP  (cytosol)
   Genes: capq:CGC52_02780 or lxy:O159_16300

6. Udp-N-Acetyl-D-Glucosamine:N-Acetyl-Alpha-D-Muramyl(Oyl-L-Ala-Gamma-D-Glu-L-Lys-D-Ala-D-Ala)-Diphosphoundecaprenol 4-Beta-N-Acetylglucosaminlytransferase (rxn03933_c), EC 2.4.1.227
   UDP-N-acetylglucosamine + MurAc(oyl-L-Ala-D-gamma-Glu-L-Lys-D-Ala-D-Ala)-diphospho- undecaprenol ⇌ Undecaprenyl-diphospho-N-acetylmuramoyl-(N-acetylglucosamine)-L-alanyl-gamma-D-glutamyl-L-lysyl-D-alanyl-D-alanine + UDP  (cytosol)
   Genes: capq:CGC52_02780 or lxy:O159_16300

Genes: net:Neut_0907, hmo:HM1_1592, caph:CGC49_04285, caph:CGC49_10945, capq:CGC52_09395, pswu:SY83_08460, capq:CGC52_05900, capq:CGC52_02780, lxy:O159_16300